One subsystem of Path2Models BMID000000140663, a genome-scale metabolic model of Mycobacterium tuberculosis H37Rv: 3 reactions and 3 genes.
The model assigns no subsystems; reactions are grouped by the KEGG pathway of their KEGG reaction, so a group may be only a fragment of its pathway. Arrows are two-way because the pipeline did not curate directions.

1. 4-(2-Aminoethyl)-1,2-benzenediol:oxygen oxidoreductase(deaminating)(flavin-containing), EC 1.4.3.21, 1.4.3.4, 1.4.3.6, 1.4.9.2
   H2O + dopamine + dioxygen <=> 3,4-dihydroxyphenylacetaldehyde + NH4(+) + hydrogen peroxide  (intracellular)
   Genes: aofH [Rv3170]

2. L-Tyrosine:oxygen oxidoreductase (deaminating), EC 1.4.3.2
   H(+) + H2O + dioxygen + L-tyrosine zwitterion <=> H(+) + NH4(+) + 3-(4-hydroxyphenyl)pyruvate + hydrogen peroxide  (intracellular)
   Genes: hisC1 [Rv1600] or hisC2 [Rv3772]

3. L-tyrosine:2-oxoglutarate aminotransferase, EC 2.6.1.1, 2.6.1.5, 2.6.1.57, 2.6.1.9
   2-oxoglutarate + L-tyrosine zwitterion <=> 3-(4-hydroxyphenyl)pyruvate + L-glutamate  (intracellular)
   Genes: hisC1 [Rv1600] or hisC2 [Rv3772]

Subsystem: Isoquinoline alkaloid biosynthesis